Pyrimidine metabolism - Vreelandella sp. F11
KEGG pathway vre00240
Organism: Vreelandella sp. F11 (Prokaryotes > Bacteria > other Gammaproteobacteria > Vreelandella)
Projected from a reference pathway through KEGG orthologs, so not all of it need apply to this organism.
Only part of this genome's gene assignments is listed here.
Class: Metabolism > Nucleotide metabolism

[Pyrimidine deoxyribonucleotide biosynthesis, UDP => dTTP (module M00938, complete in this genome)]
1) UDP => dUDP. dUDP + Thioredoxin disulfide + H2O <=> Thioredoxin + UDP (R02018, EC 1.17.4.1). Catalysed by ribonucleoside-diphosphate reductase beta chain: nrdF (ACFIOZ_08800).
2) dUDP <=> dUTP. ATP + dUDP <=> ADP + dUTP (R02331, EC 2.7.4.6). Catalysed by nucleoside-diphosphate kinase: ndk (ACFIOZ_03240).
3) dUTP => dUMP. dUTP + H2O <=> dUMP + Diphosphate (R02100, EC 3.6.1.23). Catalysed by dUTP diphosphatase: dut (ACFIOZ_02475).
4) dUMP => dTMP. dUMP + 5,10-Methylenetetrahydrofolate <=> Dihydrofolate + dTMP (R02101, EC 2.1.1.45). Catalysed by thymidylate synthase: ACFIOZ_07175.
5) dTMP => dTDP. ATP + dTMP <=> ADP + dTDP (R02094, EC 2.7.4.9). Catalysed by dTMP kinase: tmk (ACFIOZ_08720).
6) dTDP <=> dTTP. ATP + dTDP <=> ADP + dTTP (R02093, EC 2.7.4.6). Catalysed by nucleoside-diphosphate kinase: ndk.

[Pyrimidine degradation, uracil => beta-alanine, thymine => 3-aminoisobutanoate (module M00046, complete in this genome)]
1) Uracil <=> 5,6-Dihydrouracil. 5,6-Dihydrouracil + NAD+ <=> Uracil + NADH + H+ (R00977, EC 1.3.1.1). Catalysed by dihydropyrimidine dehydrogenase (NAD+) subunit PreA: preA (ACFIOZ_18790).
2) 5,6-Dihydrouracil <=> 3-Ureidopropionate. 5,6-Dihydrouracil + H2O <=> 3-Ureidopropionate (R02269, EC 3.5.2.2). Catalysed by dihydropyrimidinase: hydA (ACFIOZ_18780).
3) 3-Ureidopropionate => beta-Alanine. Reaction R00905.
4) New starting compound: Thymine <=> (R)-5,6-Dihydrothymine. (R)-5,6-Dihydrothymine + NAD+ <=> Thymine + NADH + H+ (R11026, EC 1.3.1.1). Catalysed by dihydropyrimidine dehydrogenase (NAD+) subunit PreA: preA.
5) (R)-5,6-Dihydrothymine <=> (R)-3-Ureidoisobutyrate. (R)-5,6-Dihydrothymine + H2O <=> (R)-3-Ureidoisobutyrate (R03055, EC 3.5.2.2). Catalysed by dihydropyrimidinase: hydA.
6) (R)-3-Ureidoisobutyrate => (R)-3-Amino-2-methylpropanoate. Reaction R04666.

[Deoxyribonucleotide biosynthesis, ADP/GDP/CDP/UDP => dATP/dGTP/dCTP/dUTP (module M00053, partly present)]
1) ADP => dADP. dADP + Thioredoxin disulfide + H2O <=> Thioredoxin + ADP (R02017, EC 1.17.4.1). Catalysed by ribonucleoside-diphosphate reductase beta chain: nrdF.
2) dADP => dATP. ATP + dADP <=> ADP + dATP (R01137, EC 2.7.4.6). Catalysed by nucleoside-diphosphate kinase: ndk.
3) New starting compound: GDP => dGDP. dGDP + Thioredoxin disulfide + H2O <=> GDP + Thioredoxin (R02019, EC 1.17.4.1). Catalysed by ribonucleoside-diphosphate reductase beta chain: nrdF.
4) dGDP => dGTP. ATP + dGDP <=> ADP + dGTP (R01857, EC 2.7.4.6). Catalysed by nucleoside-diphosphate kinase: ndk.
5) New starting compound: CDP => dCDP. dCDP + Thioredoxin disulfide + H2O <=> Thioredoxin + CDP (R02024, EC 1.17.4.1). Catalysed by ribonucleoside-diphosphate reductase beta chain: nrdF.
6) dCDP <=> dCTP. ATP + dCDP <=> ADP + dCTP (R02326, EC 2.7.4.6). Catalysed by nucleoside-diphosphate kinase: ndk.
7) New starting compound: UDP => dUDP. Reaction R02018 (nrdF), as in step 1 of module M00938.
8) dUDP <=> dUTP. Reaction R02331 (ndk), as in step 2 of module M00938.

[Pyrimidine ribonucleotide biosynthesis, UMP => UDP/UTP,CDP/CTP (module M00052, partly present)]
1) UMP <=> UDP. ATP + UMP <=> ADP + UDP (R00158, EC 2.7.4.22). Catalysed by uridylate kinase: pyrH (ACFIOZ_02575).
2) UDP <=> UTP. ATP + UDP <=> ADP + UTP (R00156, EC 2.7.4.6). Catalysed by nucleoside-diphosphate kinase: ndk.
3) UTP => CTP. Reaction R00571 or R00573.
4) CTP <=> CDP. ATP + CDP <=> ADP + CTP (R00570, EC 2.7.4.6). Catalysed by nucleoside-diphosphate kinase: ndk.

[Further reactions]
  L-Glutamine => Carbamoyl phosphate. 2 ATP + L-Glutamine + HCO3- + H2O <=> 2 ADP + Orthophosphate + L-Glutamate + Carbamoyl phosphate (R00575, EC 6.3.5.5). Catalysed by carbamoyl-phosphate synthase large subunit: carB (ACFIOZ_01730); carbamoyl-phosphate synthase small subunit: carA (ACFIOZ_01725).
  Carbamoyl phosphate => N-Carbamoyl-L-aspartate. Carbamoyl phosphate + L-Aspartate <=> Orthophosphate + N-Carbamoyl-L-aspartate (R01397, EC 2.1.3.2). Catalysed by aspartate carbamoyltransferase catalytic subunit: ACFIOZ_00210.
  N-Carbamoyl-L-aspartate <=> (S)-Dihydroorotate. (S)-Dihydroorotate + H2O <=> N-Carbamoyl-L-aspartate (R01993, EC 3.5.2.3). Catalysed by dihydroorotase: pyrC (ACFIOZ_10405).
  Orotate + 5-Phospho-alpha-D-ribose 1-diphosphate <=> Orotidine 5'-phosphate. Orotidine 5'-phosphate + Diphosphate <=> Orotate + 5-Phospho-alpha-D-ribose 1-diphosphate (R01870, EC 2.4.2.10). Catalysed by orotate phosphoribosyltransferase: pyrE (ACFIOZ_21870).
  Orotidine 5'-phosphate => UMP. Orotidine 5'-phosphate <=> UMP + CO2 (R00965, EC 4.1.1.23). Catalysed by orotidine-5'-phosphate decarboxylase: pyrF (ACFIOZ_13820).
  Uracil => UMP. UMP + Diphosphate <=> Uracil + 5-Phospho-alpha-D-ribose 1-diphosphate (R00966, EC 2.4.2.9). Catalysed by uracil phosphoribosyltransferase: upp (ACFIOZ_11920).
  UMP => Uridine. UMP + H2O <=> Uridine + Orthophosphate (R00963, EC 3.1.3.5). Catalysed by 5'/3'-nucleotidase: surE (ACFIOZ_16175).
  UMP => Uracil. UMP + H2O <=> Uracil + D-Ribose 5-phosphate (R12955, EC 3.2.2.10). Catalysed by pyrimidine/purine-5'-nucleotide nucleosidase: ppnN (ACFIOZ_10315).
  dUMP => dUDP. ATP + dUMP <=> ADP + dUDP (R02098, EC 2.7.4.9). Catalysed by dTMP kinase: tmk.
  dUMP => Deoxyuridine. dUMP + H2O <=> Deoxyuridine + Orthophosphate (R02102, EC 3.1.3.5). Catalysed by 5'/3'-nucleotidase: surE.
  Deoxyuridine <=> Uracil. Deoxyuridine + Orthophosphate <=> Uracil + 2-Deoxy-D-ribose 1-phosphate (R02484, EC 2.4.2.4). Catalysed by thymidine phosphorylase: deoA (ACFIOZ_05380).
  dTMP => Thymidine. dTMP + H2O <=> Thymidine + Orthophosphate (R01569, EC 3.1.3.5). Catalysed by 5'/3'-nucleotidase: surE.
  dTMP => Thymine. dTMP + H2O <=> Thymine + 2-Deoxy-D-ribose 1-phosphate (R12956, EC 3.2.2.10). Catalysed by pyrimidine/purine-5'-nucleotide nucleosidase: ppnN.
  Thymidine <=> Thymine + 2-Deoxy-D-ribose 1-phosphate. Thymidine + Orthophosphate <=> Thymine + 2-Deoxy-D-ribose 1-phosphate (R01570, EC 2.4.2.4). Catalysed by thymidine phosphorylase: deoA.
  dTTP => dTMP. dTTP + H2O <=> dTMP + Diphosphate (R11323, EC 3.6.1.9). Catalysed by nucleoside triphosphate diphosphatase: mazG (ACFIOZ_08945).
  UTP => UMP. UTP + H2O <=> UMP + Diphosphate (R00662, EC 3.6.1.9). Catalysed by nucleoside triphosphate diphosphatase: mazG.
  CTP => CMP. CTP + H2O <=> CMP + Diphosphate (R00515, EC 3.6.1.9). Catalysed by nucleoside triphosphate diphosphatase: mazG.
  CMP => Cytosine. CMP + H2O <=> Cytosine + D-Ribose 5-phosphate (R00510, EC 3.2.2.10). Catalysed by pyrimidine/purine-5'-nucleotide nucleosidase: ppnN.
  Cytosine => Uracil. Cytosine + H2O <=> Uracil + Ammonia (R00974, EC 3.5.4.1). Catalysed by cytosine/creatinine deaminase: codA (ACFIOZ_18845).
  CMP => Cytidine. CMP + H2O <=> Cytidine + Orthophosphate (R00511, EC 3.1.3.5). Catalysed by 5'/3'-nucleotidase: surE.
  CMP <=> CDP. ATP + CMP <=> ADP + CDP (R00512, EC 2.7.4.25). Catalysed by CMP/dCMP kinase: cmk (ACFIOZ_10005).
  dCMP => Deoxycytidine. dCMP + H2O <=> Deoxycytidine + Orthophosphate (R01664, EC 3.1.3.5). Catalysed by 5'/3'-nucleotidase: surE.
  dCMP <=> dCDP. ATP + dCMP <=> ADP + dCDP (R01665, EC 2.7.4.25). Catalysed by CMP/dCMP kinase: cmk.
  2'-Deoxy-5-hydroxymethylcytidine-5'-diphosphate => 2'-Deoxy-5-hydroxymethylcytidine-5'-triphosphate. 2'-Deoxy-5-hydroxymethylcytidine-5'-diphosphate + ATP <=> 2'-Deoxy-5-hydroxymethylcytidine-5'-triphosphate + ADP (R00139, EC 2.7.4.6). Catalysed by nucleoside-diphosphate kinase: ndk.
  Deoxycytidine => Deoxyuridine. Deoxycytidine + H2O <=> Deoxyuridine + Ammonia (R02485, EC 3.5.4.5). Catalysed by cytidine deaminase: cdd (ACFIOZ_05365).
  dCTP => dUTP. dCTP + H2O <=> dUTP + Ammonia (R02325, EC 3.5.4.13). Catalysed by dCTP deaminase: dcd (ACFIOZ_12015).
  Cytidine => Uridine. Cytidine + H2O <=> Uridine + Ammonia (R01878, EC 3.5.4.5). Catalysed by cytidine deaminase: cdd.
  5-Methylcytosine => Thymine. 5-Methylcytosine + H2O <=> Thymine + Ammonia (R01411, EC 3.5.4.1). Catalysed by cytosine/creatinine deaminase: codA.
  3'-UMP => Uridine. 3'-UMP + H2O <=> Uridine + Orthophosphate (R01877, EC 3.1.3.6). Catalysed by 5'/3'-nucleotidase: surE.
  3'-CMP => Cytidine. 3'-CMP + H2O <=> Cytidine + Orthophosphate (R02370, EC 3.1.3.6). Catalysed by 5'/3'-nucleotidase: surE.

[Modules complete in this genome]
  Pyrimidine degradation, uracil => beta-alanine, thymine => 3-aminoisobutanoate (M00046)
  Pyrimidine deoxyribonucleotide biosynthesis, UDP => dTTP (M00938)
